Lysine biosynthesis in Collinsella aerofaciens
Subsystem of Collinsella_aerofaciens (ChildrenGutMicrobialGEMs), a genome-scale metabolic model of Collinsella aerofaciens. It holds 6 reactions.

reaction | equation | compartment | EC | gene rule | PMID
rxn02011: UDP-N-acetylmuramoyl-L-alanyl-D-glutamate:meso-2,6- | ATP + UDP-N-acetylmuramoyl-L-alanyl-D-glutamate + meso-2,6-Diaminopimelate -> H+ + ADP + Phosphate + UDP-N-acetylmuramoyl-L-alanyl-D-gamma-glutamyl-meso-2-6-diaminopimelate | cyrosol | 6.3.2.13 | - | -
rxn03164: UDP-N-acetylmuramoyl-L-alanyl-D-glutamyl-meso-2,6- | ATP + UDP-N-acetylmuramoyl-L-alanyl-D-gamma-glutamyl-meso-2-6-diaminopimelate + Ala-Ala -> H+ + ADP + Phosphate + UDP-N-acetylmuramoyl-L-alanyl-D-glutamyl-6-carboxy-L-lysyl-D-alanyl- D-alanine | cyrosol | 6.3.2.10 | - | -
rxn00313: meso-2,6-Diaminoheptanedioate carboxy-lyase | H+ + meso-2,6-Diaminopimelate <-> CO2 + L-Lysine | cyrosol | 4.1.1.20 | - | -
rxn01972: N6-Acetyl-LL-2,6-diaminoheptanedioate amidohydrolase | H2O + N-acetyl-LL-2,6-diaminopimelate <-> Acetate + LL-2,6-Diaminopimelate | cyrosol | 3.5.1.47 | - | -
rxn03012 | L-2-Amino-6-oxopimelate -> H+ + H2O + tetrahydrodipicolinate | cyrosol | 3.5.99.- | unknown gene | -
rxn03030: Acetyl-CoA:L-2,3,4,5-tetrahydrodipicolinate N2-acetyltransferase | Acetyl-CoA + H2O + tetrahydrodipicolinate <-> CoA + L-2-Acetamido-6-oxopimelate | cyrosol | 2.3.1.89 | - | -